Pathway: Metabolic pathways - Vibrio diabolicus (part 3 of 9)
KEGG pathway vdb01100
Organism: Vibrio diabolicus (Prokaryotes > Bacteria > other Gammaproteobacteria > Vibrio)
The steps and any description are KEGG's general ones. This genome's genes are matched to them by orthology.

## C5 isoprenoid biosynthesis, non-mevalonate pathway (module M00096, complete in this genome)
5. 2-Phospho-4-(cytidine 5'-diphospho)-2-C-methyl-D-erythritol <=> 2-C-Methyl-D-erythritol 2,4-cyclodiphosphate. 2-Phospho-4-(cytidine 5'-diphospho)-2-C-methyl-D-erythritol <=> 2-C-Methyl-D-erythritol 2,4-cyclodiphosphate + CMP (R05637, EC 4.6.1.12). Catalysed by 2-C-methyl-D-erythritol 2,4-cyclodiphosphate synthase: AL552_21485.
6. 2-C-Methyl-D-erythritol 2,4-cyclodiphosphate <=> 1-Hydroxy-2-methyl-2-butenyl 4-diphosphate. 2-C-Methyl-D-erythritol 2,4-cyclodiphosphate + 2 Reduced ferredoxin <=> 1-Hydroxy-2-methyl-2-butenyl 4-diphosphate + H2O + 2 Oxidized ferredoxin (R08689, EC 1.17.7.1). Catalysed by (E)-4-hydroxy-3-methylbut-2-enyl-diphosphate synthase: AL552_11390. Alternatively: 1-Hydroxy-2-methyl-2-butenyl 4-diphosphate + H2O + Oxidized flavodoxin <=> 2-C-Methyl-D-erythritol 2,4-cyclodiphosphate + Reduced flavodoxin (R10859, EC 1.17.7.3). Catalysed by (E)-4-hydroxy-3-methylbut-2-enyl-diphosphate synthase: AL552_11390.
7. 1-Hydroxy-2-methyl-2-butenyl 4-diphosphate <=> Isopentenyl diphosphate. 1-Hydroxy-2-methyl-2-butenyl 4-diphosphate + 2 Reduced ferredoxin + 2 H+ <=> Isopentenyl diphosphate + 2 Oxidized ferredoxin + H2O (R05884, EC 1.17.7.4). Catalysed by 4-hydroxy-3-methylbut-2-en-1-yl diphosphate reductase: AL552_10995.
8. Isopentenyl diphosphate <=> Dimethylallyl diphosphate (R01123, EC 5.3.3.2). Catalysed by isopentenyl-diphosphate Delta-isomerase: AL552_01890.

## Thiamine biosynthesis, prokaryotes, AIR (+ DXP/tyrosine) => TMP/TPP (module M00127, complete in this genome)
1. Sulfur-carrier protein <=> Adenylyl-[sulfur-carrier protein]. Sulfur-carrier protein + ATP <=> Adenylyl-[sulfur-carrier protein] + Diphosphate (R07459, EC 2.7.7.73). Catalysed by sulfur carrier protein ThiS adenylyltransferase: AL552_24185.
2. Adenylyl-[sulfur-carrier protein] <=> Thiocarboxy-[sulfur-carrier protein]. [Enzyme]-S-sulfanylcysteine + Adenylyl-[sulfur-carrier protein] + Reduced acceptor <=> AMP + Thiocarboxy-[sulfur-carrier protein] + [Enzyme]-cysteine + Acceptor (R07461, EC 2.8.1.4). Catalysed by tRNA uracil 4-sulfurtransferase: AL552_11760.
3. New starting compound: L-Tyrosine <=> Iminoglycine. L-Tyrosine + S-Adenosyl-L-methionine + Reduced acceptor <=> Iminoglycine + 4-Cresol + 5'-Deoxyadenosine + L-Methionine + Acceptor (R10246, EC 4.1.99.19). Catalysed by 2-iminoacetate synthase: thiH (AL552_24170).
4. 1-Deoxy-D-xylulose 5-phosphate + Iminoglycine + Thiocarboxy-[sulfur-carrier protein] <=> 2-[(2R,5Z)-2-Carboxy-4-methylthiazol-5(2H)-ylidene]ethyl phosphate. 1-Deoxy-D-xylulose 5-phosphate + Iminoglycine + Thiocarboxy-[sulfur-carrier protein] <=> 2-[(2R,5Z)-2-Carboxy-4-methylthiazol-5(2H)-ylidene]ethyl phosphate + Sulfur-carrier protein + 2 H2O (R10247, EC 2.8.1.10). Catalysed by thiazole synthase: AL552_24175.
5. 2-[(2R,5Z)-2-Carboxy-4-methylthiazol-5(2H)-ylidene]ethyl phosphate <=> 2-(2-Carboxy-4-methylthiazol-5-yl)ethyl phosphate. Reaction R09977. No gene is listed for this step.
6. New starting compound: Aminoimidazole ribotide <=> 4-Amino-2-methyl-5-(phosphooxymethyl)pyrimidine. Aminoimidazole ribotide + S-Adenosyl-L-methionine <=> 4-Amino-2-methyl-5-(phosphooxymethyl)pyrimidine + 5'-Deoxyadenosine + L-Methionine + Formate + CO (R03472, EC 4.1.99.17). Catalysed by phosphomethylpyrimidine synthase: AL552_24195.
7. 4-Amino-2-methyl-5-(phosphooxymethyl)pyrimidine <=> 4-Amino-5-hydroxymethyl-2-methylpyrimidine diphosphate. ATP + 4-Amino-2-methyl-5-(phosphooxymethyl)pyrimidine <=> ADP + 4-Amino-5-hydroxymethyl-2-methylpyrimidine diphosphate (R04509, EC 2.7.4.7). Catalysed by hydroxymethylpyrimidine/phosphomethylpyrimidine kinase: thiD (AL552_02620).
8. 4-Amino-5-hydroxymethyl-2-methylpyrimidine diphosphate + 2-(2-Carboxy-4-methylthiazol-5-yl)ethyl phosphate <=> Thiamin monophosphate. 4-Amino-5-hydroxymethyl-2-methylpyrimidine diphosphate + 2-(2-Carboxy-4-methylthiazol-5-yl)ethyl phosphate <=> Thiamin monophosphate + Diphosphate + CO2 (R10712, EC 2.5.1.3). Catalysed by thiamine-phosphate pyrophosphorylase: thiE (AL552_02650), thiE (AL552_24190).
9. Thiamin monophosphate <=> Thiamin diphosphate. ATP + Thiamin monophosphate <=> ADP + Thiamin diphosphate (R00617, EC 2.7.4.16). Catalysed by thiamine-monophosphate kinase: AL552_11725.

## Deoxyribonucleotide biosynthesis, ADP/GDP/CDP/UDP => dATP/dGTP/dCTP/dUTP (module M00053, complete in this genome)
1. ADP <=> dADP. dADP + Thioredoxin disulfide + H2O <=> Thioredoxin + ADP (R02017, EC 1.17.4.1). Catalysed by ribonucleoside-diphosphate reductase alpha chain: AL552_18330; ribonucleoside-diphosphate reductase beta chain: AL552_18335.
2. dADP <=> dATP. ATP + dADP <=> ADP + dATP (R01137, EC 2.7.4.6). Catalysed by nucleoside-diphosphate kinase: AL552_11370.
3. New starting compound: GDP <=> dGDP. dGDP + Thioredoxin disulfide + H2O <=> GDP + Thioredoxin (R02019, EC 1.17.4.1). Catalysed by ribonucleoside-diphosphate reductase alpha chain: AL552_18330; ribonucleoside-diphosphate reductase beta chain: AL552_18335.
4. dGDP <=> dGTP. ATP + dGDP <=> ADP + dGTP (R01857, EC 2.7.4.6). Catalysed by nucleoside-diphosphate kinase: AL552_11370.
5. New starting compound: CDP <=> dCDP. dCDP + Thioredoxin disulfide + H2O <=> Thioredoxin + CDP (R02024, EC 1.17.4.1). Catalysed by ribonucleoside-diphosphate reductase alpha chain: AL552_18330; ribonucleoside-diphosphate reductase beta chain: AL552_18335.
6. dCDP <=> dCTP. ATP + dCDP <=> ADP + dCTP (R02326, EC 2.7.4.6). Catalysed by nucleoside-diphosphate kinase: AL552_11370.
7. New starting compound: UDP <=> dUDP. dUDP + Thioredoxin disulfide + H2O <=> Thioredoxin + UDP (R02018, EC 1.17.4.1). Catalysed by ribonucleoside-diphosphate reductase alpha chain: AL552_18330; ribonucleoside-diphosphate reductase beta chain: AL552_18335.
8. dUDP <=> dUTP. ATP + dUDP <=> ADP + dUTP (R02331, EC 2.7.4.6). Catalysed by nucleoside-diphosphate kinase: AL552_11370.

## Gluconeogenesis, oxaloacetate => fructose-6P (module M00003, complete in this genome)
1. Oxaloacetate <=> Phosphoenolpyruvate. ATP + Oxaloacetate <=> ADP + Phosphoenolpyruvate + CO2 (R00341, EC 4.1.1.49). Catalysed by phosphoenolpyruvate carboxykinase (ATP): pckA (AL552_08920).
2. Phosphoenolpyruvate <=> 2-Phospho-D-glycerate. 2-Phospho-D-glycerate <=> Phosphoenolpyruvate + H2O (R00658, EC 4.2.1.11). Catalysed by enolase 1/2/3: AL552_21500.
3. 2-Phospho-D-glycerate <=> 3-Phospho-D-glycerate (R01518, EC 5.4.2.12). Catalysed by 2,3-bisphosphoglycerate-independent phosphoglycerate mutase: AL552_23035.
4. 3-Phospho-D-glycerate <=> 3-Phospho-D-glyceroyl phosphate. ATP + 3-Phospho-D-glycerate <=> ADP + 3-Phospho-D-glyceroyl phosphate (R01512, EC 2.7.2.3). Catalysed by phosphoglycerate kinase: pgk (AL552_21705).
5. 3-Phospho-D-glyceroyl phosphate <=> D-Glyceraldehyde 3-phosphate. D-Glyceraldehyde 3-phosphate + Orthophosphate + NAD+ <=> 3-Phospho-D-glyceroyl phosphate + NADH + H+ (R01061, EC 1.2.1.12). Catalysed by glyceraldehyde 3-phosphate dehydrogenase (phosphorylating): AL552_05260, gap (AL552_19360).
6. D-Glyceraldehyde 3-phosphate <=> Glycerone phosphate (R01015, EC 5.3.1.1). Catalysed by triosephosphate isomerase (TIM): AL552_09610.
7. Glycerone phosphate + D-Glyceraldehyde 3-phosphate <=> D-Fructose 1,6-bisphosphate. D-Fructose 1,6-bisphosphate <=> Glycerone phosphate + D-Glyceraldehyde 3-phosphate (R01068, EC 4.1.2.13). Catalysed by fructose-bisphosphate aldolase, class II: AL552_21700.
8. D-Fructose 1,6-bisphosphate <=> D-Fructose 6-phosphate. D-Fructose 1,6-bisphosphate + H2O <=> D-Fructose 6-phosphate + Orthophosphate (R00762, EC 3.1.3.11). Catalysed by fructose-1,6-bisphosphatase II: glpX (AL552_09640); fructose-1,6-bisphosphatase I: AL552_09970.

## Ubiquinone biosynthesis, O2-independent, prokaryotes, chorismate (+ polyprenyl-PP) => ubiquinol (module M00989, complete in this genome)
1. Chorismate <=> 4-Hydroxybenzoate. Reaction R01302 (AL552_23795), as in step 1 of module M00117.
2. 4-Hydroxybenzoate + all-trans-Polyprenyl diphosphate <=> 4-Hydroxy-3-polyprenylbenzoate. Reaction R05000 (ubiA), as in step 2 of module M00117.
3. 4-Hydroxy-3-polyprenylbenzoate <=> 2-Polyprenylphenol. Reaction R04985 (AL552_24050, AL552_09985), as in step 3 of module M00117.
4. 2-Polyprenylphenol <=> 2-Polyprenyl-6-hydroxyphenol. 2-Polyprenylphenol + Prephenate + Acceptor <=> 2-Polyprenyl-6-hydroxyphenol + Phenylpyruvate + CO2 + Reduced acceptor (R13439, EC 1.97.1.15). Catalysed by 2-(all-trans-polyprenyl)phenol 6-hydroxylase (prephenate) UbiU: AL552_20880; 2-(all-trans-polyprenyl)phenol 6-hydroxylase (prephenate) UbiV: AL552_20885.
5. 2-Polyprenyl-6-hydroxyphenol <=> 2-Polyprenyl-6-methoxyphenol. Reaction R08769 (AL552_18325), as in step 5 of module M00117.
6. 2-Polyprenyl-6-methoxyphenol <=> 2-Methoxy-6-all-trans-polyprenyl-1,4-benzoquinol. 2-Polyprenyl-6-methoxyphenol + Prephenate + Acceptor <=> 2-Methoxy-6-all-trans-polyprenyl-1,4-benzoquinol + Phenylpyruvate + CO2 + Reduced acceptor (R13440, EC 1.97.1.15). Catalysed by 2-(all-trans-polyprenyl)phenol 6-hydroxylase (prephenate) UbiU: AL552_20880; 2-(all-trans-polyprenyl)phenol 6-hydroxylase (prephenate) UbiV: AL552_20885.
7. 2-Methoxy-6-all-trans-polyprenyl-1,4-benzoquinol <=> 5-Methoxy-2-methyl-3-(all-trans-polyprenyl)benzene-1,4-diol. Reaction R09737 (AL552_25125), as in step 7 of module M00117.
8. 5-Methoxy-2-methyl-3-(all-trans-polyprenyl)benzene-1,4-diol <=> 3-Demethylubiquinol. 5-Methoxy-2-methyl-3-(all-trans-polyprenyl)benzene-1,4-diol + Prephenate + Acceptor <=> 3-Demethylubiquinol + Phenylpyruvate + CO2 + Reduced acceptor (R13441, EC 1.97.1.15). Catalysed by 2-(all-trans-polyprenyl)phenol 6-hydroxylase (prephenate) UbiU: AL552_20880; 2-(all-trans-polyprenyl)phenol 6-hydroxylase (prephenate) UbiV: AL552_20885.
9. 3-Demethylubiquinol <=> Ubiquinol. Reaction R12657 (AL552_18325), as in step 9 of module M00117.

## PreQ1 biosynthesis, GTP => 7-Aminomethyl-7-deazaguanine (module M00988, complete in this genome)
1. GTP <=> Formamidopyrimidine nucleoside triphosphate. Reaction R00428 (AL552_05585), as in step 1 of module M00126.
2. Formamidopyrimidine nucleoside triphosphate <=> 2,5-Diaminopyrimidine nucleoside triphosphate. Reaction R05046 (AL552_05585), as in step 2 of module M00126.
3. 2,5-Diaminopyrimidine nucleoside triphosphate <=> 2,5-Diamino-6-(5'-triphosphoryl-3',4'-trihydroxy-2'-oxopentyl)-amino-4-oxopyrimidine. Reaction R05048 (AL552_05585), as in step 3 of module M00126.
4. 2,5-Diamino-6-(5'-triphosphoryl-3',4'-trihydroxy-2'-oxopentyl)-amino-4-oxopyrimidine <=> 7,8-Dihydroneopterin 3'-triphosphate. Reaction R04639 (AL552_05585), as in step 4 of module M00126.
5. 7,8-Dihydroneopterin 3'-triphosphate <=> 6-Carboxy-5,6,7,8-tetrahydropterin. 7,8-Dihydroneopterin 3'-triphosphate + H2O <=> 6-Carboxy-5,6,7,8-tetrahydropterin + Acetaldehyde + Triphosphate (R09959, EC 4.1.2.50). Catalysed by 6-pyruvoyltetrahydropterin/6-carboxytetrahydropterin synthase: queD (AL552_18125).
6. 6-Carboxy-5,6,7,8-tetrahydropterin <=> 7-Carboxy-7-carbaguanine. 6-Carboxy-5,6,7,8-tetrahydropterin <=> 7-Carboxy-7-carbaguanine + Ammonia (R10002, EC 4.3.99.3). Catalysed by 7-carboxy-7-deazaguanine synthase: AL552_15640.
7. 7-Carboxy-7-carbaguanine <=> 7-Cyano-7-carbaguanine. 2 ATP + Ammonia + 7-Carboxy-7-carbaguanine <=> 2 AMP + 2 Diphosphate + 7-Cyano-7-carbaguanine (R09978, EC 6.3.4.20). Catalysed by 7-cyano-7-deazaguanine synthase: AL552_15645.
8. 7-Cyano-7-carbaguanine <=> 7-Aminomethyl-7-carbaguanine. 7-Aminomethyl-7-carbaguanine + 2 NADP+ <=> 7-Cyano-7-carbaguanine + 2 NADPH + 2 H+ (R07605, EC 1.7.1.13). Catalysed by 7-cyano-7-deazaguanine reductase: AL552_11805.

## Methylcitrate cycle (module M00982, complete in this genome)
1. Oxaloacetate + Propanoyl-CoA <=> 2-Methylcitrate. 2-Methylcitrate + CoA <=> Propanoyl-CoA + Oxaloacetate + H2O (R00931, EC 2.3.3.5). Catalysed by 2-methylcitrate synthase: AL552_15600.
2. 2-Methylcitrate <=> 2-Methyl-trans-aconitate. 2-Methylcitrate <=> 2-Methyl-trans-aconitate + H2O (R11263, EC 4.2.1.117). Catalysed by 2-methylcitrate dehydratase (2-methyl-trans-aconitate forming): AL552_15605.
3. 2-Methyl-trans-aconitate <=> (Z)-But-2-ene-1,2,3-tricarboxylate (R11264, EC 5.3.3.-). Catalysed by 2-methylaconitate isomerase: prpF (AL552_15610).
4. (Z)-But-2-ene-1,2,3-tricarboxylate <=> (2S,3R)-3-Hydroxybutane-1,2,3-tricarboxylate. (2S,3R)-3-Hydroxybutane-1,2,3-tricarboxylate <=> (Z)-But-2-ene-1,2,3-tricarboxylate + H2O (R04425, EC 4.2.1.99). Catalysed by aconitate hydratase 2 / 2-methylisocitrate dehydratase: acnB.
5. (2S,3R)-3-Hydroxybutane-1,2,3-tricarboxylate <=> Succinate. (2S,3R)-3-Hydroxybutane-1,2,3-tricarboxylate <=> Pyruvate + Succinate (R00409, EC 4.1.3.30). Catalysed by isocitrate/methylisocitrate lyase: AL552_11270; methylisocitrate lyase: AL552_15595.
6. Succinate <=> Fumarate. Reaction R02164 (AL552_12615, sdhB, AL552_12605, sdhD, frdA, AL552_23090, AL552_23095, AL552_23100), as in step 8 of module M00009.
7. Fumarate <=> (S)-Malate. Reaction R01082 (AL552_18075, aspA, AL552_00890), as in step 9 of module M00009.
8. (S)-Malate <=> Oxaloacetate. Reaction R00342 (AL552_10040), as in step 10 of module M00009.

## Shikimate pathway, phosphoenolpyruvate + erythrose-4P => chorismate (module M00022, complete in this genome)
1. Phosphoenolpyruvate + D-Erythrose 4-phosphate <=> 2-Dehydro-3-deoxy-D-arabino-heptonate 7-phosphate. Phosphoenolpyruvate + D-Erythrose 4-phosphate + H2O <=> 2-Dehydro-3-deoxy-D-arabino-heptonate 7-phosphate + Orthophosphate (R01826, EC 2.5.1.54). Catalysed by 3-deoxy-7-phosphoheptulonate synthase: AL552_05505, AL552_11045, AL552_15770.
2. 2-Dehydro-3-deoxy-D-arabino-heptonate 7-phosphate <=> 3-Dehydroquinate. 2-Dehydro-3-deoxy-D-arabino-heptonate 7-phosphate <=> 3-Dehydroquinate + Orthophosphate (R03083, EC 4.2.3.4). Catalysed by 3-dehydroquinate synthase: AL552_22565.
3. 3-Dehydroquinate <=> 3-Dehydroshikimate. 3-Dehydroquinate <=> 3-Dehydroshikimate + H2O (R03084, EC 4.2.1.10). Catalysed by 3-dehydroquinate dehydratase II: aroQ (AL552_23260).
4. 3-Dehydroshikimate <=> Shikimate. Shikimate + NADP+ <=> 3-Dehydroshikimate + NADPH + H+ (R02413, EC 1.1.1.25). Catalysed by shikimate dehydrogenase: AL552_24755.
5. Shikimate <=> Shikimate 3-phosphate. ATP + Shikimate <=> ADP + Shikimate 3-phosphate (R02412, EC 2.7.1.71). Catalysed by shikimate kinase: AL552_22570.
6. Shikimate 3-phosphate <=> 5-O-(1-Carboxyvinyl)-3-phosphoshikimate. Phosphoenolpyruvate + Shikimate 3-phosphate <=> Orthophosphate + 5-O-(1-Carboxyvinyl)-3-phosphoshikimate (R03460, EC 2.5.1.19). Catalysed by 3-phosphoshikimate 1-carboxyvinyltransferase: aroA (AL552_13490).
7. 5-O-(1-Carboxyvinyl)-3-phosphoshikimate <=> Chorismate. 5-O-(1-Carboxyvinyl)-3-phosphoshikimate <=> Chorismate + Orthophosphate (R01714, EC 4.2.3.5). Catalysed by chorismate synthase: AL552_19590.

## Pyridoxal phosphate biosynthesis, erythrose-4P => pyridoxal-P (module M00124, complete in this genome)
1. D-Erythrose 4-phosphate <=> 4-Phospho-D-erythronate. D-Erythrose 4-phosphate + NAD+ + H2O <=> 4-Phospho-D-erythronate + NADH + H+ (R01825, EC 1.2.1.72). Catalysed by D-erythrose 4-phosphate dehydrogenase: AL552_21710.
2. 4-Phospho-D-erythronate <=> 2-Oxo-3-hydroxy-4-phosphobutanoate. 4-Phospho-D-erythronate + NAD+ <=> 2-Oxo-3-hydroxy-4-phosphobutanoate + NADH + H+ (R04210, EC 1.1.1.290). Catalysed by erythronate-4-phosphate dehydrogenase: AL552_19545.
3. 2-Oxo-3-hydroxy-4-phosphobutanoate <=> O-Phospho-4-hydroxy-L-threonine. O-Phospho-4-hydroxy-L-threonine + 2-Oxoglutarate <=> 2-Oxo-3-hydroxy-4-phosphobutanoate + L-Glutamate (R05085, EC 2.6.1.52). Catalysed by phosphoserine aminotransferase: AL552_14480.
4. O-Phospho-4-hydroxy-L-threonine <=> 2-Amino-3-oxo-4-phosphonooxybutyrate. O-Phospho-4-hydroxy-L-threonine + NAD+ <=> 2-Amino-3-oxo-4-phosphonooxybutyrate + NADH + H+ (R05681, EC 1.1.1.262). Catalysed by 4-hydroxythreonine-4-phosphate dehydrogenase: pdxA (AL552_10100).
5. 2-Amino-3-oxo-4-phosphonooxybutyrate <=> 3-Amino-2-oxopropyl phosphate. 2-Amino-3-oxo-4-phosphonooxybutyrate <=> 3-Amino-2-oxopropyl phosphate + CO2 (R07406, EC 1.1.1.262). Catalysed by 4-hydroxythreonine-4-phosphate dehydrogenase: pdxA.
6. 3-Amino-2-oxopropyl phosphate <=> Pyridoxine phosphate. 3-Amino-2-oxopropyl phosphate + 1-Deoxy-D-xylulose 5-phosphate <=> Pyridoxine phosphate + Orthophosphate + 2 H2O (R05838, EC 2.6.99.2). Catalysed by pyridoxine 5-phosphate synthase: AL552_21545.
7. Pyridoxine phosphate <=> Pyridoxal phosphate. Pyridoxine phosphate + Oxygen <=> Hydrogen peroxide + Pyridoxal phosphate (R00278, EC 1.4.3.5). Catalysed by pyridoxamine 5'-phosphate oxidase: pdxH (AL552_03305).

## UDP-MurNAc biosynthesis, Fru-6P => UDP-MurNAc (module M00995, complete in this genome)
1. D-Fructose 6-phosphate <=> D-Glucosamine 6-phosphate. L-Glutamine + D-Fructose 6-phosphate <=> L-Glutamate + D-Glucosamine 6-phosphate (R00768, EC 2.6.1.16). Catalysed by glutamine---fructose-6-phosphate transaminase (isomerizing): glmS (AL552_10210).
2. D-Glucosamine 6-phosphate <=> alpha-D-Glucosamine 1-phosphate. alpha-D-Glucosamine 1-phosphate <=> D-Glucosamine 6-phosphate (R02060, EC 5.4.2.10). Catalysed by phosphoglucosamine mutase: AL552_20960.
3. alpha-D-Glucosamine 1-phosphate <=> N-Acetyl-alpha-D-glucosamine 1-phosphate. Acetyl-CoA + alpha-D-Glucosamine 1-phosphate <=> CoA + N-Acetyl-alpha-D-glucosamine 1-phosphate (R05332, EC 2.3.1.157). Catalysed by bifunctional UDP-N-acetylglucosamine pyrophosphorylase / glucosamine-1-phosphate N-acetyltransferase: glmU (AL552_24585).
4. N-Acetyl-alpha-D-glucosamine 1-phosphate <=> UDP-N-acetyl-alpha-D-glucosamine. UTP + N-Acetyl-alpha-D-glucosamine 1-phosphate <=> Diphosphate + UDP-N-acetyl-alpha-D-glucosamine (R00416, EC 2.7.7.23). Catalysed by bifunctional UDP-N-acetylglucosamine pyrophosphorylase / glucosamine-1-phosphate N-acetyltransferase: glmU.
5. UDP-N-acetyl-alpha-D-glucosamine <=> UDP-N-acetyl-3-(1-carboxyvinyl)-D-glucosamine. Phosphoenolpyruvate + UDP-N-acetyl-alpha-D-glucosamine <=> UDP-N-acetyl-3-(1-carboxyvinyl)-D-glucosamine + Orthophosphate (R00660, EC 2.5.1.7). Catalysed by UDP-N-acetylglucosamine 1-carboxyvinyltransferase: murA (AL552_22095).
6. UDP-N-acetyl-3-(1-carboxyvinyl)-D-glucosamine <=> UDP-N-acetylmuramate. UDP-N-acetylmuramate + NAD+ <=> UDP-N-acetyl-3-(1-carboxyvinyl)-D-glucosamine + NADH + H+ (R03191, EC 1.3.1.98). Catalysed by UDP-N-acetylmuramate dehydrogenase: AL552_23530. Alternatively: UDP-N-acetylmuramate + NADP+ <=> UDP-N-acetyl-3-(1-carboxyvinyl)-D-glucosamine + NADPH + H+ (R03192, EC 1.3.1.98). Catalysed by UDP-N-acetylmuramate dehydrogenase: AL552_23530.

## Tryptophan biosynthesis, chorismate => tryptophan (module M00023, complete in this genome)
1. Chorismate <=> Anthranilate. Chorismate + Ammonia <=> Anthranilate + Pyruvate + H2O (R00985, EC 4.1.3.27). Catalysed by anthranilate synthase component I: AL552_18455; anthranilate synthase component II: AL552_18460. Alternatively: Chorismate + L-Glutamine <=> Anthranilate + Pyruvate + L-Glutamate (R00986, EC 4.1.3.27). Catalysed by anthranilate synthase component I: AL552_18455; anthranilate synthase component II: AL552_18460.
2. Anthranilate <=> N-(5-Phospho-D-ribosyl)anthranilate. N-(5-Phospho-D-ribosyl)anthranilate + Diphosphate <=> Anthranilate + 5-Phospho-alpha-D-ribose 1-diphosphate (R01073, EC 2.4.2.18). Catalysed by anthranilate phosphoribosyltransferase: trpD (AL552_18465).
3. N-(5-Phospho-D-ribosyl)anthranilate <=> 1-(2-Carboxyphenylamino)-1-deoxy-D-ribulose 5-phosphate (R03509, EC 5.3.1.24). Catalysed by indole-3-glycerol phosphate synthase / phosphoribosylanthranilate isomerase: AL552_18470.
4. 1-(2-Carboxyphenylamino)-1-deoxy-D-ribulose 5-phosphate <=> Indoleglycerol phosphate. 1-(2-Carboxyphenylamino)-1-deoxy-D-ribulose 5-phosphate <=> Indoleglycerol phosphate + CO2 + H2O (R03508, EC 4.1.1.48). Catalysed by indole-3-glycerol phosphate synthase / phosphoribosylanthranilate isomerase: AL552_18470.
5. Indoleglycerol phosphate <=> L-Tryptophan. L-Serine + Indoleglycerol phosphate <=> L-Tryptophan + D-Glyceraldehyde 3-phosphate + H2O (R02722, EC 4.2.1.20). Catalysed by tryptophan synthase alpha chain: AL552_18480; tryptophan synthase beta chain: trpB (AL552_00350), trpB (AL552_18475).

## De novo pyrimidine biosynthesis, glutamine (+ PRPP) => UMP (module M00051, complete in this genome)
1. L-Glutamine <=> Carbamoyl phosphate. 2 ATP + L-Glutamine + HCO3- + H2O <=> 2 ADP + Orthophosphate + L-Glutamate + Carbamoyl phosphate (R00575, EC 6.3.5.5). Catalysed by carbamoyl-phosphate synthase large subunit: carB (AL552_10650); carbamoyl-phosphate synthase small subunit: AL552_10645.
2. Carbamoyl phosphate <=> N-Carbamoyl-L-aspartate. Carbamoyl phosphate + L-Aspartate <=> Orthophosphate + N-Carbamoyl-L-aspartate (R01397, EC 2.1.3.2). Catalysed by aspartate carbamoyltransferase catalytic subunit: AL552_22075; aspartate carbamoyltransferase regulatory subunit: AL552_22080.
3. N-Carbamoyl-L-aspartate <=> (S)-Dihydroorotate. (S)-Dihydroorotate + H2O <=> N-Carbamoyl-L-aspartate (R01993, EC 3.5.2.3). Catalysed by dihydroorotase: AL552_01300.
4. (S)-Dihydroorotate <=> Orotate. (S)-Dihydroorotate + Quinone <=> Orotate + Hydroquinone (R01868, EC 1.3.5.2). Catalysed by dihydroorotate dehydrogenase: AL552_15845.
5. Orotate + 5-Phospho-alpha-D-ribose 1-diphosphate <=> Orotidine 5'-phosphate. Orotidine 5'-phosphate + Diphosphate <=> Orotate + 5-Phospho-alpha-D-ribose 1-diphosphate (R01870, EC 2.4.2.10). Catalysed by orotate phosphoribosyltransferase: AL552_09250.
6. Orotidine 5'-phosphate <=> UMP. Orotidine 5'-phosphate <=> UMP + CO2 (R00965, EC 4.1.1.23). Catalysed by orotidine-5'-phosphate decarboxylase: AL552_18760.

## Glyoxylate cycle (module M00012, complete in this genome)
1. Acetyl-CoA + Oxaloacetate <=> Citrate. Reaction R00351 (gltA, AL552_15600), as in step 1 of module M00009.
2. Citrate <=> cis-Aconitate. Reaction R01325 (acnB), as in step 2 of module M00009.
3. cis-Aconitate <=> Isocitrate. Reaction R01900 (acnB), as in step 2 of module M00009.
4. Isocitrate <=> Glyoxylate. Isocitrate <=> Succinate + Glyoxylate (R00479, EC 4.1.3.1). Catalysed by isocitrate/methylisocitrate lyase: AL552_11270.
5. Acetyl-CoA + Glyoxylate <=> (S)-Malate. (S)-Malate + CoA <=> Acetyl-CoA + H2O + Glyoxylate (R00472, EC 2.3.3.9). Catalysed by malate synthase: AL552_02245, AL552_11265.
6. (S)-Malate <=> Oxaloacetate. Reaction R00342 (AL552_10040), as in step 10 of module M00009.

## Ornithine biosynthesis, glutamate => ornithine (module M00028, complete in this genome)
1. L-Glutamate <=> N-Acetyl-L-glutamate. Acetyl-CoA + L-Glutamate <=> CoA + N-Acetyl-L-glutamate (R00259, EC 2.3.1.1). Catalysed by argininosuccinate lyase / amino-acid N-acetyltransferase: AL552_22630; amino-acid N-acetyltransferase: AL552_20485.
2. N-Acetyl-L-glutamate <=> N-Acetyl-L-glutamate 5-phosphate. ATP + N-Acetyl-L-glutamate <=> ADP + N-Acetyl-L-glutamate 5-phosphate (R02649, EC 2.7.2.8). Catalysed by acetylglutamate kinase: argB (AL552_22640).
3. N-Acetyl-L-glutamate 5-phosphate <=> N-Acetyl-L-glutamate 5-semialdehyde. N-Acetyl-L-glutamate 5-semialdehyde + Orthophosphate + NADP+ <=> N-Acetyl-L-glutamate 5-phosphate + NADPH + H+ (R03443, EC 1.2.1.38). Catalysed by N-acetyl-gamma-glutamyl-phosphate reductase: AL552_22645.
4. N-Acetyl-L-glutamate 5-semialdehyde <=> N-Acetylornithine. N-Acetylornithine + 2-Oxoglutarate <=> N-Acetyl-L-glutamate 5-semialdehyde + L-Glutamate (R02283, EC 2.6.1.11). Catalysed by acetylornithine/N-succinyldiaminopimelate aminotransferase: AL552_22830.
5. N-Acetylornithine <=> L-Ornithine. N-Acetylornithine + H2O <=> Acetate + L-Ornithine (R00669, EC 3.5.1.16). Catalysed by acetylornithine deacetylase: AL552_22650.

## Guanine ribonucleotide biosynthesis, IMP => GDP,GTP (module M00050, complete in this genome)
1. IMP <=> Xanthosine 5'-phosphate. IMP + NAD+ + H2O <=> Xanthosine 5'-phosphate + NADH + H+ (R01130, EC 1.1.1.205). Catalysed by IMP dehydrogenase: AL552_11430.
2. Xanthosine 5'-phosphate <=> GMP. ATP + Xanthosine 5'-phosphate + Ammonia <=> AMP + Diphosphate + GMP (R01230, EC 6.3.5.2). Catalysed by GMP synthase (glutamine-hydrolysing): guaA (AL552_11435). Alternatively: ATP + Xanthosine 5'-phosphate + L-Glutamine + H2O <=> AMP + Diphosphate + GMP + L-Glutamate (R01231, EC 6.3.5.2). Catalysed by GMP synthase (glutamine-hydrolysing): guaA.
3. GMP <=> GDP. ATP + GMP <=> ADP + GDP (R00332, EC 2.7.4.8). Catalysed by guanylate kinase: AL552_09080.
4. GDP <=> GTP. ATP + GDP <=> ADP + GTP (R00330, EC 2.7.4.6). Catalysed by nucleoside-diphosphate kinase: AL552_11370.

## Pyrimidine ribonucleotide biosynthesis, UMP => UDP/UTP,CDP/CTP (module M00052, complete in this genome)
1. UMP <=> UDP. ATP + UMP <=> ADP + UDP (R00158, EC 2.7.4.22). Catalysed by uridylate kinase: AL552_20170.
2. UDP <=> UTP. ATP + UDP <=> ADP + UTP (R00156, EC 2.7.4.6). Catalysed by nucleoside-diphosphate kinase: AL552_11370.
3. UTP <=> CTP. ATP + UTP + Ammonia <=> ADP + Orthophosphate + CTP (R00571, EC 6.3.4.2). Catalysed by CTP synthase: pyrG (AL552_21505). Alternatively: ATP + UTP + L-Glutamine + H2O <=> ADP + Orthophosphate + CTP + L-Glutamate (R00573, EC 6.3.4.2). Catalysed by CTP synthase: pyrG.
4. CTP <=> CDP. ATP + CDP <=> ADP + CTP (R00570, EC 2.7.4.6). Catalysed by nucleoside-diphosphate kinase: AL552_11370.

## Ectoine biosynthesis, aspartate => ectoine (module M00033, complete in this genome)
1. L-Aspartate <=> 4-Phospho-L-aspartate. Reaction R00480 (AL552_15210, AL552_21430, AL552_22385, AL552_10785, metL), as in step 1 of module M00016.
2. 4-Phospho-L-aspartate <=> L-Aspartate 4-semialdehyde. Reaction R02291 (asd, AL552_19540), as in step 2 of module M00016.
3. L-Aspartate 4-semialdehyde <=> L-2,4-Diaminobutanoate. L-Glutamate + L-Aspartate 4-semialdehyde <=> 2-Oxoglutarate + L-2,4-Diaminobutanoate (R06977, EC 2.6.1.76). Catalysed by diaminobutyrate-2-oxoglutarate transaminase: ectB (AL552_15200), AL552_18370; L-2,4-diaminobutyrate transaminase: AL552_04785.
4. L-2,4-Diaminobutanoate <=> N(gamma)-Acetyldiaminobutyrate. L-2,4-Diaminobutanoate + Acetyl-CoA <=> N(gamma)-Acetyldiaminobutyrate + CoA (R06978, EC 2.3.1.178). Catalysed by L-2,4-diaminobutyric acid acetyltransferase: ectA (AL552_15195).
5. N(gamma)-Acetyldiaminobutyrate <=> Ectoine. N(gamma)-Acetyldiaminobutyrate <=> H2O + Ectoine (R06979, EC 4.2.1.108). Catalysed by L-ectoine synthase: AL552_15205.

## ADP-LDmanHep biosynthesis, sedoheptulose-7P => ADP-LDmanHep (module M00064, complete in this genome)
1. Sedoheptulose 7-phosphate <=> D-glycero-beta-D-manno-Heptose 7-phosphate (R05645, EC 5.3.1.28). Catalysed by D-sedoheptulose 7-phosphate isomerase: gmhA (AL552_20015).
2. D-glycero-beta-D-manno-Heptose 7-phosphate <=> D-glycero-beta-D-manno-Heptose 1,7-bisphosphate. ATP + D-glycero-beta-D-manno-Heptose 7-phosphate <=> ADP + D-glycero-beta-D-manno-Heptose 1,7-bisphosphate (R05646, EC 2.7.1.167). Catalysed by D-beta-D-heptose 7-phosphate kinase / D-beta-D-heptose 1-phosphate adenosyltransferase: AL552_10415.
3. D-glycero-beta-D-manno-Heptose 1,7-bisphosphate <=> D-glycero-beta-D-manno-Heptose 1-phosphate. D-glycero-beta-D-manno-Heptose 1,7-bisphosphate + H2O <=> D-glycero-beta-D-manno-Heptose 1-phosphate + Orthophosphate (R05647, EC 3.1.3.82). Catalysed by D-glycero-D-manno-heptose 1,7-bisphosphate phosphatase: AL552_11835.
4. D-glycero-beta-D-manno-Heptose 1-phosphate <=> ADP-D-glycero-beta-D-manno-heptose. ATP + D-glycero-beta-D-manno-Heptose 1-phosphate <=> Diphosphate + ADP-D-glycero-beta-D-manno-heptose (R05644, EC 2.7.7.70). Catalysed by D-beta-D-heptose 7-phosphate kinase / D-beta-D-heptose 1-phosphate adenosyltransferase: AL552_10415.
5. ADP-D-glycero-beta-D-manno-heptose <=> ADP-L-glycero-beta-D-manno-heptose (R05176, EC 5.1.3.20). Catalysed by ADP-L-glycero-D-manno-heptose 6-epimerase: AL552_09410.

## Tyrosine degradation, tyrosine => homogentisate (module M00044, complete in this genome)
1. L-Tyrosine <=> 3-(4-Hydroxyphenyl)pyruvate. L-Tyrosine + 2-Oxoglutarate <=> 3-(4-Hydroxyphenyl)pyruvate + L-Glutamate (R00734, EC 2.6.1.1, 2.6.1.57, 2.6.1.9). Catalysed by aspartate aminotransferase: AL552_07345; histidinol-phosphate aminotransferase: AL552_13975; aromatic-amino-acid transaminase: AL552_18160.
2. 3-(4-Hydroxyphenyl)pyruvate <=> Homogentisate. 3-(4-Hydroxyphenyl)pyruvate + Oxygen <=> Homogentisate + CO2 (R02521, EC 1.13.11.27). Catalysed by 4-hydroxyphenylpyruvate dioxygenase: hppD (AL552_14940).
3. Homogentisate <=> 4-Maleylacetoacetate. Homogentisate + Oxygen <=> 4-Maleylacetoacetate (R02519, EC 1.13.11.5). Catalysed by homogentisate 1,2-dioxygenase: AL552_14945.
4. 4-Maleylacetoacetate <=> 4-Fumarylacetoacetate (R03181, EC 5.2.1.2). Catalysed by maleylacetoacetate isomerase: maiA (AL552_14955).
5. 4-Fumarylacetoacetate <=> Acetoacetate + Fumarate. Acetoacetate + Fumarate <=> 4-Fumarylacetoacetate + H2O (R01364, EC 3.7.1.2). Catalysed by fumarylacetoacetate (FAA) hydrolase: AL552_14950.

## NAD biosynthesis, aspartate => quinolinate => NAD (module M00115, complete in this genome)
1. L-Aspartate <=> Iminoaspartate. L-Aspartate + Oxygen <=> Iminoaspartate + Hydrogen peroxide (R00481, EC 1.4.3.16). Catalysed by L-aspartate oxidase: AL552_21600.
